One subsystem of Generated by homology with MetaCyc database (JunGeng/Microbiota-D3), a genome-scale metabolic model of Clostridium sp. HGF2: 3 reactions and 5 genes.

reaction | equation | compartment | EC | gene rule | PMID
pyruvate:pyruvate acetaldehydetransferase (decarboxylating);alpha-acetolactate synthase;(S)-2-acetolactate synthase | H+ + 2 pyruvate -> (S)-2-acetolactate + CO2 | system | 2.2.1.6 | WP_002606390.1 or WP_002608707.1 or WP_008816313.1 | -
(R)-2,3-dihydroxy-3-methylbutanoate isomeroreductase;(2R)-2,3-dihydroxy-3-methylbutanoate:NADP+ oxidoreductase (isomerizing) | (S)-2-acetolactate + NADPH + H+ -> (2R)-2,3-dihydroxy-3-methylbutanoate + NADP+ | system | 1.1.1.86 | WP_002608709.1 | -
isobutanol:NAD+ oxidoreductase;isobutanol dehydrogenase | isobutanol + NAD+ <-> isobutanal + NADH + H+ | system | 1.1.1.1 | WP_009588155.1 | -

Subsystem: pyruvate fermentation to isobutanol (engineered)